One subsystem of ModelinRefCondition_udp (SystemsBioinformatics/cbmpy), a genome-scale metabolic model of an organism or community that the file does not name: 4 reactions.
The model file names no subsystems; reactions are grouped by the subsystem or pathway that their identifiers have in BiGG, VMH, KEGG or MetaCyc, so a group may be only a fragment of its pathway.

- NADH + 2 Cob(II)yrinate a,c diamide -> H+ + NAD+ + 2 Cob(I)yrinate a,c diamide in the cytosol. cob(II)yrinic acid a,c-diamide reductase, no gene assigned.
- CTP + L-Cysteine + D-4'-Phosphopantothenate -> H+ + Phosphate + CDP + N-((R)-4-Phosphopantothenoyl)-L-cysteine in the cytosol. phosphopantothenate-cysteine ligase (EC 6.3.2.5), no gene assigned.
- ATP + Adenosyl cobyrinate hexaamide, Adenosylcobyric acid + D-1-Aminopropan-2-ol O-phosphate -> ADP + H+ + Adenosyl cobinamide phosphate + Phosphate in the cytosol. adenosylcobinamide-phosphate synthase (EC 6.3.1.10), no gene assigned.
- ATP + Adenosyl cobyrinate hexaamide, Adenosylcobyric acid + 1-Aminopropan-2-ol -> ADP + H+ + Phosphate + Adenosyl cobinamide in the cytosol. adenosylcobinamide-phosphate synthase (EC 6.3.1.10), no gene assigned.

Subsystem: Vitamins and Cofactor Biosynthesis